O-Antigen nucleotide sugar biosynthesis - Ralstonia pseudosolanacearum RS 476
KEGG pathway rpu00541
Organism: Ralstonia pseudosolanacearum RS 476 (Prokaryotes > Bacteria > Betaproteobacteria > Ralstonia)
The steps and any description are KEGG's general ones. This genome's genes are matched to them by orthology.
Class: Metabolism > Glycan biosynthesis and metabolism

[CMP-KDO biosynthesis, ribulose-5P => CMP-KDO (module M00063, complete in this genome)]
1. D-Ribulose 5-phosphate <=> D-Arabinose 5-phosphate. D-Arabinose 5-phosphate <=> D-Ribulose 5-phosphate (R01530, EC 5.3.1.13). Catalysed by arabinose-5-phosphate isomerase: CDC45_02115.
2. D-Arabinose 5-phosphate => 3-Deoxy-D-manno-octulosonate 8-phosphate. 3-Deoxy-D-manno-octulosonate 8-phosphate + Orthophosphate <=> Phosphoenolpyruvate + D-Arabinose 5-phosphate + H2O (R03254, EC 2.5.1.55). Catalysed by 2-dehydro-3-deoxyphosphooctonate aldolase (KDO 8-P synthase): CDC45_05785.
3. 3-Deoxy-D-manno-octulosonate 8-phosphate => 3-Deoxy-D-manno-octulosonate. 3-Deoxy-D-manno-octulosonate 8-phosphate + H2O <=> 3-Deoxy-D-manno-octulosonate + Orthophosphate (R03350, EC 3.1.3.45). Catalysed by 3-deoxy-D-manno-octulosonate 8-phosphate phosphatase (KDO 8-P phosphatase): CDC45_02110.
4. 3-Deoxy-D-manno-octulosonate => CMP-3-deoxy-D-manno-octulosonate. CTP + 3-Deoxy-D-manno-octulosonate <=> Diphosphate + CMP-3-deoxy-D-manno-octulosonate (R03351, EC 2.7.7.38). Catalysed by 3-deoxy-manno-octulosonate cytidylyltransferase (CMP-KDO synthetase): CDC45_12885.

[dTDP-L-Rha biosynthesis, Glc-1P => dTDP-L-Rha (module M00793, complete in this genome)]
1. D-Glucose 1-phosphate => dTDP-glucose. dTTP + D-Glucose 1-phosphate <=> Diphosphate + dTDP-glucose (R02328, EC 2.7.7.24). Catalysed by glucose-1-phosphate thymidylyltransferase: rfbA (CDC45_03540).
2. dTDP-glucose => dTDP-4-oxo-6-deoxy-D-glucose. dTDP-glucose <=> dTDP-4-oxo-6-deoxy-D-glucose + H2O (R06513, EC 4.2.1.46). Catalysed by dTDP-glucose 4,6-dehydratase: rfbB (CDC45_03530).
3. dTDP-4-oxo-6-deoxy-D-glucose <=> dTDP-4-dehydro-beta-L-rhamnose (R06514, EC 5.1.3.13). Catalysed by dTDP-4-dehydrorhamnose 3,5-epimerase: rfbC (CDC45_03545).
4. dTDP-4-dehydro-beta-L-rhamnose => dTDP-L-rhamnose. dTDP-L-rhamnose + NADP+ <=> dTDP-4-dehydro-beta-L-rhamnose + NADPH + H+ (R02777, EC 1.1.1.133). Catalysed by dTDP-4-dehydrorhamnose reductase: rfbD (CDC45_03535).

[UDP-ManNAcA biosynthesis, UDP-GlcNAc => UDP-ManNAcA (module M01014, complete in this genome)]
1. UDP-N-acetyl-alpha-D-glucosamine <=> UDP-N-acetyl-D-mannosamine (R00420, EC 5.1.3.14). Catalysed by UDP-N-acetylglucosamine 2-epimerase (non-hydrolysing): CDC45_20170, CDC45_22720.
2. UDP-N-acetyl-D-mannosamine => UDP-N-acetyl-D-mannosaminouronate. UDP-N-acetyl-D-mannosamine + 2 NAD+ + H2O <=> UDP-N-acetyl-D-mannosaminouronate + 2 NADH + 2 H+ (R03317, EC 1.1.1.336). Catalysed by UDP-N-acetyl-D-mannosaminuronic acid dehydrogenase: CDC45_22715.

[ADP-LDmanHep biosynthesis, sedoheptulose-7P => ADP-LDmanHep (module M00064, partly present)]
1. Sedoheptulose 7-phosphate => D-glycero-beta-D-manno-Heptose 7-phosphate. Reaction R05645. No gene is listed for this step.
2. D-glycero-beta-D-manno-Heptose 7-phosphate => D-glycero-beta-D-manno-Heptose 1,7-bisphosphate. ATP + D-glycero-beta-D-manno-Heptose 7-phosphate <=> ADP + D-glycero-beta-D-manno-Heptose 1,7-bisphosphate (R05646, EC 2.7.1.167). Catalysed by D-glycero-beta-D-manno-heptose-7-phosphate kinase: rfaE1 (CDC45_04695).
3. D-glycero-beta-D-manno-Heptose 1,7-bisphosphate => D-glycero-beta-D-manno-Heptose 1-phosphate. D-glycero-beta-D-manno-Heptose 1,7-bisphosphate + H2O <=> D-glycero-beta-D-manno-Heptose 1-phosphate + Orthophosphate (R05647, EC 3.1.3.82). Catalysed by D-glycero-D-manno-heptose 1,7-bisphosphate phosphatase: CDC45_02695.
4. D-glycero-beta-D-manno-Heptose 1-phosphate => ADP-D-glycero-beta-D-manno-heptose. ATP + D-glycero-beta-D-manno-Heptose 1-phosphate <=> Diphosphate + ADP-D-glycero-beta-D-manno-heptose (R05644, EC 2.7.7.70). Catalysed by D-glycero-beta-D-manno-heptose 1-phosphate adenylyltransferase: rfaE2 (CDC45_01590).
5. ADP-D-glycero-beta-D-manno-heptose <=> ADP-L-glycero-beta-D-manno-heptose (R05176, EC 5.1.3.20). Catalysed by ADP-L-glycero-D-manno-heptose 6-epimerase: rfaD (CDC45_04700).

[Und-P-alpha-L-Ara4N biosynthesis, UDP-Glc => UDP-L-Ara4FN => Und-P-alpha-L-Ara4N (module M00761, partly present)]
1. UDP-glucose => UDP-glucuronate. UDP-glucose + H2O + 2 NAD+ <=> UDP-glucuronate + 2 NADH + 2 H+ (R00286, EC 1.1.1.22). Catalysed by UDPglucose 6-dehydrogenase: CDC45_04690.
2. UDP-glucuronate => UDP-L-Ara4O. Reaction R07658. No gene is listed for this step.
3. UDP-L-Ara4O => UDP-L-Ara4N. Reaction R07659. No gene is listed for this step.
4. UDP-L-Ara4N => UDP-L-Ara4FN. Reaction R07660. No gene is listed for this step.
5. UDP-L-Ara4FN => Undecaprenyl phosphate alpha-L-Ara4FN. UDP-L-Ara4FN + di-trans,poly-cis-Undecaprenyl phosphate <=> Undecaprenyl phosphate alpha-L-Ara4FN + UDP (R07661, EC 2.4.2.53). Catalysed by undecaprenyl-phosphate 4-deoxy-4-formamido-L-arabinose transferase: CDC45_06810.
6. Undecaprenyl phosphate alpha-L-Ara4FN => Undecaprenyl phosphate alpha-L-Ara4N. Undecaprenyl phosphate alpha-L-Ara4FN + H2O <=> Undecaprenyl phosphate alpha-L-Ara4N + Formate (R07662, EC 3.5.1.-). Catalysed by undecaprenyl phosphate-alpha-L-ara4FN deformylase: CDC45_06795.

[Further reactions]
  CDP-4-dehydro-6-deoxy-D-glucose => CDP-4-dehydro-3,6-dideoxy-D-glucose. CDP-4-dehydro-3,6-dideoxy-D-glucose + NAD+ + H2O <=> CDP-4-dehydro-6-deoxy-D-glucose + NADH + H+ (R03391, EC 1.17.1.1). Catalysed by CDP-4-dehydro-6-deoxyglucose reductase, E3: CDC45_12395.
  CDP-4-dehydro-6-deoxy-D-glucose => CDP-4-dehydro-3,6-dideoxy-D-glucose. CDP-4-dehydro-3,6-dideoxy-D-glucose + NADP+ + H2O <=> CDP-4-dehydro-6-deoxy-D-glucose + NADPH + H+ (R03392, EC 1.17.1.1). Catalysed by CDP-4-dehydro-6-deoxyglucose reductase, E3: CDC45_12395.
  D-glycero-alpha-D-manno-Heptose 1,7-bisphosphate => D-glycero-alpha-D-manno-Heptose 1-phosphate. D-glycero-alpha-D-manno-Heptose 1,7-bisphosphate + H2O <=> D-glycero-alpha-D-manno-Heptose 1-phosphate + Orthophosphate (R09771, EC 3.1.3.83). Catalysed by D-glycero-D-manno-heptose 1,7-bisphosphate phosphatase: CDC45_02695.
  GDP-4-amino-4,6-dideoxy-alpha-D-mannose => GDP-4-acetamido-4,6-dideoxy-alpha-D-mannose. Acetyl-CoA + GDP-4-amino-4,6-dideoxy-alpha-D-mannose <=> CoA + GDP-4-acetamido-4,6-dideoxy-alpha-D-mannose (R10514, EC 2.3.1.227). Catalysed by GDP-perosamine N-acetyltransferase: CDC45_22670.
  D-Glucose 1-phosphate <=> UDP-glucose. UTP + D-Glucose 1-phosphate <=> Diphosphate + UDP-glucose (R00289, EC 2.7.7.9). Catalysed by UTP--glucose-1-phosphate uridylyltransferase: galU (CDC45_11415), galU (CDC45_17610).
  N-Acetyl-alpha-D-glucosamine 1-phosphate => UDP-N-acetyl-alpha-D-glucosamine. UTP + N-Acetyl-alpha-D-glucosamine 1-phosphate <=> Diphosphate + UDP-N-acetyl-alpha-D-glucosamine (R00416, EC 2.7.7.23). Catalysed by bifunctional UDP-N-acetylglucosamine pyrophosphorylase / glucosamine-1-phosphate N-acetyltransferase: glmU (CDC45_00895).

[Compounds on the reference map, across all species]
UDP-glucose; UDP-N-acetyl-alpha-D-glucosamine; GDP-mannose; D-Glucose 1-phosphate; CMP-N-acetylneuraminate; UDP-glucuronate; D-Ribulose 5-phosphate; UDP-N-acetyl-D-galactosamine; N-Acetylneuraminate; D-Mannose 6-phosphate; GDP-L-fucose; CDP-glucose; D-Mannose 1-phosphate; N-Acetyl-D-mannosamine; dTDP-4-dehydro-beta-L-rhamnose; dTDP-glucose; Ferricytochrome b5; Ferrocytochrome b5; D-Arabinose 5-phosphate; UDP-N-acetyl-D-mannosamine; 3-Deoxy-D-manno-octulosonate; CDP-4-dehydro-6-deoxy-D-glucose; GDP-4-dehydro-6-deoxy-D-mannose; CDP-abequose; UDP-L-rhamnose; UDP-L-iduronate; GDP-6-deoxy-D-talose; GDP-6-deoxy-D-mannose; dTDP-6-deoxy-beta-L-talose; dTDP-L-rhamnose; N-Glycoloyl-neuraminate; CDP-3,6-dideoxy-D-glucose; CDP-3,6-dideoxy-D-mannose; CMP-N-glycoloylneuraminate; UDP-4-dehydro-6-deoxy-D-glucose; CMP-3-deoxy-D-manno-octulosonate; N-Acetyl-D-mannosamine 6-phosphate; dTDP-4-amino-4,6-dideoxy-D-glucose; CDP-4-dehydro-3,6-dideoxy-D-glucose; dTDP-4-amino-4,6-dideoxy-D-galactose; 3-Deoxy-D-manno-octulosonate 8-phosphate; N-Acetyl-alpha-D-glucosamine 1-phosphate; UDP-N-acetyl-2-amino-2-deoxy-D-glucuronate; UDP-2-acetamido-4-dehydro-2,6-dideoxyglucose; UDP-2-acetamido-4-amino-2,4,6-trideoxy-alpha-D-glucose; Sedoheptulose 7-phosphate; dTDP-4-acetamido-4,6-dideoxy-D-glucose; UDP-N-acetyl-D-mannosaminouronate; N-Acetylneuraminate 9-phosphate; ADP-D-glycero-beta-D-manno-heptose; ADP-L-glycero-beta-D-manno-heptose; dTDP-D-fucose; D-glycero-beta-D-manno-Heptose 7-phosphate; D-glycero-beta-D-manno-Heptose 1-phosphate; D-glycero-beta-D-manno-Heptose 1,7-bisphosphate; dTDP-4-oxo-6-deoxy-D-glucose; dTDP-3-oxo-6-deoxy-D-glucose; dTDP-3-amino-3,6-dideoxy-D-glucose; UDP-N-acetyl-D-galactosaminuronic acid; UDP-L-Ara4N; UDP-L-Ara4FN; UDP-L-Ara4O; Undecaprenyl phosphate alpha-L-Ara4FN; Undecaprenyl phosphate alpha-L-Ara4N; CDP-4-dehydro-3,6-dideoxy-D-glucose epimer; CDP-ascarylose; UDP-4-keto-rhamnose; UDP-2,3-diacetamido-2,3-dideoxy-alpha-D-glucuronate; UDP-2,3-diacetamido-2,3-dideoxy-alpha-D-mannuronate; UDP-2-acetamido-2,6-dideoxy-beta-L-arabino-hexos-4-ulose; D-glycero-alpha-D-manno-Heptose 7-phosphate; D-glycero-alpha-D-manno-Heptose 1,7-bisphosphate; D-glycero-alpha-D-manno-Heptose 1-phosphate; GDP-D-glycero-alpha-D-manno-heptose; dTDP-3-amino-3,6-dideoxy-alpha-D-galactopyranose; dTDP-3-dehydro-6-deoxy-alpha-D-galactopyranose; UDP-4-amino-4,6-dideoxy-N-acetyl-beta-L-altrosamine; UDP-2,4-bis(acetamido)-2,4,6-trideoxy-beta-L-altropyranose; 2,4-Bis(acetamido)-2,4,6-trideoxy-beta-L-altropyranose; Pseudaminic acid; CMP-pseudaminic acid; dTDP-3-acetamido-3,6-dideoxy-alpha-D-galactopyranose; UDP-N,N'-diacetylbacillosamine; UDP-2-acetamido-3-amino-2,3-dideoxy-alpha-D-glucuronate; UDP-2-acetamido-2-deoxy-alpha-D-ribo-hex-3-uluronate; dTDP-4-acetamido-4,6-dideoxy-alpha-D-galactose; N,N'-Diacetyllegionaminate; CMP-N,N'-diacetyllegionaminate; 2,4-Diacetamido-2,4,6-trideoxy-D-mannopyranose; GDP-4-dehydro-3,6-dideoxy-alpha-D-mannose; GDP-beta-L-colitose; GDP-4-amino-4,6-dideoxy-alpha-D-mannose; GDP-4-acetamido-4,6-dideoxy-alpha-D-mannose; dTDP-alpha-D-fucofuranose; UDP-2-acetamido-2,6-dideoxy-beta-L-talose; UDP-2-acetamido-2,6-dideoxy-beta-L-lyxo-4-hexulose; UDP-N-acetyl-beta-L-fucosamine; 3-Deoxy-D-glycero-D-galacto-non-2-ulopyranosonate; 3-Deoxy-D-glycero-D-galacto-non-2-ulopyranosonate 9-phosphate; CMP-3-deoxy-D-glycero-D-galacto-non-2-ulopyranosonate; UDP-2-acetamido-2-deoxy-alpha-D-galacturonamide; UDP-2,3-dideoxy-2-acetamido-3-acetamidino-alpha-D-mannuronic acid; UDP-2-acetamido-4-(D-alanylamino)-2,4,6-trideoxy-alpha-D-glucopyranose; UDP-2-acetamido-4-(D-alanylamino)-2,4,6-trideoxy-alpha-D-mannopyranose; 2-Acetamido-4-(D-alanylamino)-2,4,6-trideoxy-D-mannopyranose; 5-N-Acetyl-7-N-(D-alanyl)-legionaminic acid; CMP-5-N-acetyl-7-N-(D-alanyl)-legionaminic acid; UDP-2,4-diacetamido-2,4,6-trideoxy-beta-L-idose; UDP-2,4-diacetamido-2,4,6-trideoxy-beta-L-gulose; 2,4-Diacetamido-2,4,6-trideoxy-beta-L-gulose; 5,7-Diacetamido-3,5,7,9-tetradeoxy-L-glycero-D-galacto-non-2-ulosonic acid; CMP-5,7-diacetamido-3,5,7,9-tetradeoxy-L-glycero-D-galacto-non-2-ulosonic acid; dTDP-3-acetamido-3,6-dideoxy-alpha-D-glucose; UDP-2-acetamido-2,6-dideoxy-alpha-D-galactose; UDP-2-acetamido-2,6-dideoxy-alpha-D-glucose; UDP-2,6-dideoxy-2-acetamidino-beta-L-galactose; UDP-4-amino-4,6-dideoxy-N-acetyl-beta-L-idosamine; GDP-N-formyl-alpha-D-perosamine; UDP-2-acetamido-4-amino-2,4,6-trideoxy-D-galactose; UDP-2-acetamido-2-deoxy-L-altruronic acid; UDP-N-acetyl-alpha-D-xylosamine; UDP-yelosamine

[Modules complete in this genome]
  CMP-KDO biosynthesis, ribulose-5P => CMP-KDO (M00063)
  dTDP-L-Rha biosynthesis, Glc-1P => dTDP-L-Rha (M00793)
  UDP-ManNAcA biosynthesis, UDP-GlcNAc => UDP-ManNAcA (M01014)

[Related pathways]
  Pentose phosphate pathway; Fructose and mannose metabolism; Amino sugar and nucleotide sugar metabolism; Lipopolysaccharide biosynthesis
